One subsystem of SRR9206178.asm1 (Gibbons-Lab/2021_microbiome_course_data), a genome-scale metabolic model of an organism or community that the file does not name: 5 reactions and 8 genes.
The model file names no subsystems; reactions are grouped by the subsystem or pathway that their identifiers have in BiGG, VMH, KEGG or MetaCyc, so a group may be only a fragment of its pathway.

- Crotonoyl-CoA + H+ + NADH -> Butanoyl-CoA + NAD+ in the cytosol. Acyl-CoA dehydrogenase (butanoyl-CoA) (EC 1.3.1.44, 1.3.1.9, 1.3.99.2), encoded by k141_33_28.
- H+ + Trans-Hex-2-enoyl-CoA + NADH <-> Hexanoyl-CoA (n-C6:0CoA) + NAD+ in the cytosol. Acyl-CoA dehydrogenase (hexanoyl-CoA) (EC 1.3.1.44), encoded by k141_33_28.
- NAD+ + Octanoyl-CoA (n-C8:0CoA) <-> H+ + NADH + Trans-Oct-2-enoyl-CoA in the cytosol. Acyl-CoA dehydrogenase (octanoyl-CoA) (EC 1.3.99.3), encoded by k141_33_28.
- ATP + CoA + Tetradecanoate (n-C14:0) -> AMP + Diphosphate + Tetradecanoyl-CoA (n-C14:0CoA) in the cytosol. Fatty acid  CoA ligase  tetradecanoate, encoded by k141_13_196 or k141_17_114 or k141_17_386 or k141_17_986 or k141_23_51 or k141_29_89 or k141_58_370.
- NAD+ + Tetradecanoyl-CoA (n-C14:0CoA) <-> H+ + NADH + Trans-Tetradec-2-enoyl-CoA in the cytosol. Acyl-CoA dehydrogenase (tetradecanoyl-CoA) (EC 1.3.99.3), encoded by k141_33_28.

Subsystem: Fatty Acid Degradation